Exchange and demand reactions in Achromobacter
Subsystem of Bordetella_SEED_model (cristalzucsd/Achromobacter_xylosoxidans), a genome-scale metabolic model of Achromobacter. It holds 89 reactions.

Boundary reactions, extracellular_0, both ways: H+; Succinate; H2O; Na+; Ca2+; Cu2+; NH3; Zn2+; fe3; Mg; K+; Phosphate; Sulfate; Mn2+; Co2+; Cl-; O2; CO2.

Boundary reactions, extracellular_0, leaves the system: Fumarate; L-methionine R-oxide; Pb; PPi; Salicin; Cd2+; Cbl; GLUM; D-Fructose; Glycerol-3-phosphate; L-Glutamate; Ubiquinone-8; Ubiquinol-8; L-Leucine; D-Mannitol; (R)-3-Hydroxybutanoate; hexanesulfonate; Maltose; GABA; L-Methionine; Palmitate; Sucrose; ethanesulfonate; Dulcose; Taurine; Spermidine; D-Methionine; N-Acetyl-D-glucosamine; Ursin; Putrescine; XAN; Allantoin; Citrate; Sorbitol; Vitamin B12r; Cytosine; L-Aspartate; D-Galactonate; D-Mannose; Thiamin; L-Lactate; Isethionate; butanesulfonate; L-Lysine; L-Proline; Myristic acid; L-Methionine S-oxide; 2-Oxoglutarate; Hg2+; L-Cysteate; D-Glucose; Fe(III)dicitrate; MOPS; TRHL; HYXN; Sulfoacetate; H2S2O3; L-Isoleucine; BIOT; Vitamin B12; methanesulfonate; Uracil; L-Glutamine; L-Valine; ocdca; L-Phenylalanine; CELB; 4-Hydroxy-benzylalcohol.

Boundary reactions, cytosol_0, leaves the system: glycogen(n-1); S-Adenosyl-4-methylthio-2-oxobutanoate; Biomass.